# Cardiolipin Biosynthesis CL(22:5(7Z,10Z,13Z,16Z,19Z)/18:4(6Z,9Z,12Z,15Z)/18:1(9Z)/18:4(6Z,9Z,12Z,15Z)) (SMP0244888)

Organism: Homo sapiens
Category: Metabolite Pathway / Metabolic

## Description
Cardiolipin (CL) is an important component of the inner mitochondrial membrane where it constitutes about 20% of the total lipid composition. It is essential for the optimal function of numerous enzymes that are involved in mitochondrial energy metabolism (Wikipedia). Cardiolipin biosynthesis occurs mainly in the mitochondria, but there also exists an alternative synthesis route for CDP-diacylglycerol that takes place in the endoplasmic reticulum. This second route may supplement this pathway. All membrane-localized enzymes are coloured dark green in the image. First, dihydroxyacetone phosphate (or glycerone phosphate) from glycolysis is used by the cytosolic enzyme glycerol-3-phosphate dehydrogenase [NAD(+)] to synthesize sn-glycerol 3-phosphate. Second, the mitochondrial outer membrane enzyme glycerol-3-phosphate acyltransferase esterifies an acyl-group to the sn-1 position of sn-glycerol 3-phosphate to form 1-acyl-sn-glycerol 3-phosphate (lysophosphatidic acid or LPA). Third, the enzyme 1-acyl-sn-glycerol-3-phosphate acyltransferase converts LPA into phosphatidic acid (PA or 1,2-diacyl-sn-glycerol 3-phosphate) by esterifying an acyl-group to the sn-2 position of the glycerol backbone. PA is then transferred to the inner mitochondrial membrane to continue cardiolipin synthesis. Fourth, magnesium-dependent phosphatidate cytidylyltransferase catalyzes the conversion of PA into CDP-diacylglycerol. Fifth, CDP-diacylglycerol--glycerol-3-phosphate 3-phosphatidyltransferase synthesizes phosphatidylglycerophosphate (PGP). Sixth, phosphatidylglycerophosphatase and protein-tyrosine phosphatase dephosphorylates PGP to form phosphatidylglycerol (PG). Last, cardiolipin synthase catalyzes the synthesis of cardiolipin by transferring a phosphatidyl group from a second CDP-diacylglycerol to PG. It requires a divalent metal cation cofactor.

## Reactions among these elements
1. Dihydroxyacetone phosphate + NADH => Glycerol 3-phosphate + NAD; catalysed by Glycerol-3-phosphate dehydrogenase [NAD(+)], cytoplasmic (GPD1)
2. Clupanodonoyl-CoA + Glycerol 3-phosphate => Coenzyme A + LysoPA(22:5(7Z,10Z,13Z,16Z,19Z)/0:0); catalysed by Glycerol-3-phosphate acyltransferase (GPAM)

## Proteins
Glycerol-3-phosphate dehydrogenase [NAD(+)], cytoplasmic (GPD1, P21695); 1-Acyl-sn-glycerol-3-phosphate acyltransferase epsilon (AGPAT5, Q9NUQ2); Phosphatidate cytidylyltransferase 2 (CDS2, O95674); CDP-diacylglycerol--glycerol-3-phosphate 3-phosphatidyltransferase, mitochondrial (PGS1, Q32NB8); Phosphatidylglycerophosphatase and protein-tyrosine phosphatase 1 (PTPMT1, Q8WUK0); Cardiolipin synthase (CRLS1, Q9UJA2); Glycerol-3-phosphate acyltransferase

## Genes in the diagram
GPAM

## Metabolites
Clupanodonoyl-CoA; Coenzyme A; Cytidine monophosphate; Cytidine triphosphate; Dihydroxyacetone phosphate; Glycerol 3-phosphate; Hydrogen Ion; LysoPA(22:5(7Z,10Z,13Z,16Z,19Z)/0:0); NAD; NADH; PA(22:5(7Z,10Z,13Z,16Z,19Z)/18:4(6Z,9Z,12Z,15Z)); PG(16:0/16:0); Phosphate; Pyrophosphate; Stearidonoyl-CoA; Water

## References
PMID 16678169, PMID 21173190, PMID 22409430, PMID 16460752, PMID 24549054, PMID 7772607, PMID 14702039, PMID 17974005